One subsystem of Vibrio vulnificus YJ016 SEED model (ModelSEED/ProjectNotebooks), a genome-scale metabolic model of Vibrio vulnificus YJ016: 6 reactions and 7 genes.

- Nicotinate ribonucleotide + Dimethylbenzimidazole <=> H+ + Niacin + alpha-Ribazole 5'-phosphate in the cytosol. Nicotinate-nucleotide:dimethylbenzimidazole (EC 2.4.2.21), encoded by peg.1542.
- H2O + alpha-Ribazole 5'-phosphate => Phosphate + H+ + alpha-Ribazole in the cytosol. alpha-ribazole 5-phosphate phosphatase (EC 3.1.3.73), encoded by peg.1545.
- alpha-Ribazole + Adenosylcobinamide-GDP <=> GMP + Calomide in the cytosol. Adenosylcobalamin 5'-phosphate synthase (EC 2.7.8.26), encoded by peg.1543.
- ATP + Cob(I)yrinate diamide <=> Triphosphate + Adenosyl cobyrinate diamide in the cytosol. ATP:cob(I)yrinic acid-a,c-diamide Cobeta-adenosyltransferase (EC 2.5.1.17), encoded by peg.1331 or peg.4596.
- 4 H2O + 4 ATP + 4 L-Glutamine + Adenosyl cobyrinate diamide <=> 4 ADP + 4 Phosphate + 4 L-Glutamate + 4 H+ + Adenosylcobyric acid in the cytosol. adenosylcobyric acid synthase (glutamine-hydrolysing) (EC 6.3.5.10), encoded by peg.4151.
- GTP + H+ + Adenosyl cobinamide phosphate <=> PPi + Adenosylcobinamide-GDP in the cytosol. Adenosyl cobinamide phosphate guanyltransferase (EC 2.7.7.62), encoded by peg.5429.

Genes: peg.1545, peg.1542, peg.1331, peg.4596, peg.1543, peg.5429, peg.4151

Subsystem: Cobalamin synthesis